One subsystem of EMBL GEMs Gracilibacillus timonensis Marseille P2481, a genome-scale metabolic model of Gracilibacillus timonensis Marseille P2481: 54 reactions and 2 genes.
The model file names no subsystems; reactions are grouped by the subsystem or pathway that their identifiers have in BiGG, VMH, KEGG or MetaCyc, so a group may be only a fragment of its pathway.

1. N-Acetyl-D-glucosamine transport via diffusion (extracellular to periplasm)
   N-Acetyl-D-glucosamine [extracellular space] <-> N-Acetyl-D-glucosamine [periplasm]

2. Acetate transport via diffusion (extracellular to periplasm)
   Acetate [extracellular space] <-> Acetate [periplasm]
   Genes: WP_066195013.1

3. Agmatine transport via diffusion (extracellular to periplasm)
   Agmatine [extracellular space] <-> Agmatine [periplasm]

4. D-alanyl-D-alanine (DalaDala) transport via diffusion (extracellular to periplasm)
   D-Alanyl-D-alanine [extracellular space] <-> D-Alanyl-D-alanine [periplasm]

5. GlcNAc-anhMurNAc transport via diffusion (extracellular to periplasm)
   N-Acetyl-D-glucosamine(anhydrous)N-Acetylmuramic acid [extracellular space] <-> N-Acetyl-D-glucosamine(anhydrous)N-Acetylmuramic acid [periplasm]

6. L-ascorbate transport via diffusion (extracellular to periplasm)
   L-Ascorbate [extracellular space] <-> L-Ascorbate [periplasm]

7. L-aspartate transport via diffusion (extracellular to periplasm)
   L-Aspartate [extracellular space] <-> L-Aspartate [periplasm]

8. Butyrate transport via diffusion (extracellular to periplasm)
   Butyrate (n-C4:0) [extracellular space] <-> Butyrate (n-C4:0) [periplasm]
   Genes: WP_066195013.1

9. Calcium (Ca+2) transport via diffusion (extracellular to periplasm), EC 3.6.3.8
   Calcium [extracellular space] <-> Calcium [periplasm]
   Genes: WP_066195013.1

10. Cadmium (Cd+2) transport via diffusion (extracellular to periplasm)
   Cadmium [extracellular space] <-> Cadmium [periplasm]
   Genes: WP_066195013.1

11. Chloride (Cl-1) transport via diffusion (extracellular to periplasm)
   Chloride [extracellular space] <-> Chloride [periplasm]
   Genes: WP_066195013.1

12. CO2 transport via diffusion (extracellular to periplasm)
   CO2 [extracellular space] <-> CO2 [periplasm]
   Genes: WP_066195013.1

13. Cobalt (Co+2) transport via diffusion (extracellular to periplasm)
   Co2+ [extracellular space] <-> Co2+ [periplasm]
   Genes: WP_066195013.1

14. L-carnitine transport via diffusion (extracellular to periplasm)
   L-Carnitine [extracellular space] <-> L-Carnitine [periplasm]

15. Cytosine transport via diffusion (extracellular to periplasm)
   Cytosine [extracellular space] <-> Cytosine [periplasm]

16. Copper (Cu+2) transport via diffusion (extracellular to periplasm)
   Cu2+ [extracellular space] <-> Cu2+ [periplasm]
   Genes: WP_066195013.1

17. Copper (Cu+1) transport via diffusion (extracellular to periplasm)
   Cu+ [extracellular space] <-> Cu+ [periplasm]
   Genes: WP_066195013.1

18. D-Alanine transport via diffusion (extracellular to periplasm)
   D-Alanine [extracellular space] <-> D-Alanine [periplasm]

19. D-arabinose transport via diffusion (extracellular to periplasm)
   D Arabinose [extracellular space] <-> D Arabinose [periplasm]
   Genes: WP_078060241.1

20. Ethanol transport via diffusion (extracellular to periplasm)
   Ethanol [extracellular space] <-> Ethanol [periplasm]
   Genes: WP_066195013.1

21. Iron (II) transport via diffusion (extracellular to periplasm)
   Fe2+ [extracellular space] <-> Fe2+ [periplasm]
   Genes: WP_066195013.1

22. Iron (III) transport via diffusion (extracellular to periplasm)
   Fe3+ [extracellular space] <-> Fe3+ [periplasm]
   Genes: WP_066195013.1

23. Formate transport via diffusion (extracellular to periplasm)
   Formate [extracellular space] <-> Formate [periplasm]
   Genes: WP_066195013.1

24. Fumarate transport via diffusion (extracellular to periplasm)
   Fumarate [extracellular space] <-> Fumarate [periplasm]

25. D-glucuronat transport via diffusion (extracellular to periplasm)
   D-Glucuronate [extracellular space] <-> D-Glucuronate [periplasm]
   Genes: WP_066195013.1

26. Glycerol transport via diffusion (extracellular to periplasm)
   Glycerol [extracellular space] <-> Glycerol [periplasm]
   Genes: WP_066195013.1

27. H2O transport via diffusion (extracellular to periplasm)
   H2O [extracellular space] <-> H2O [periplasm]
   Genes: WP_066195013.1 (can also be spontaneous)

28. Hydrogen transport via diffusion (extracellular to periplasm)
   H2 [extracellular space] <-> H2 [periplasm]
   Genes: WP_066195013.1

29. Mercury (Hg+2) transport via diffusion (extracellular to periplasm)
   Hg2+ [extracellular space] <-> Hg2+ [periplasm]

30. Proton transport via diffusion (extracellular to periplasm)
   H+ [extracellular space] <-> H+ [periplasm]
   Genes: WP_066195013.1

31. Hypoxanthine transport via diffusion (extracellular to periplasm)
   Hypoxanthine [extracellular space] <-> Hypoxanthine [periplasm]
   Genes: WP_066195013.1

32. L-isoleucine transport via diffusion (extracellular to periplasm)
   L-Isoleucine [extracellular space] <-> L-Isoleucine [periplasm]
   Genes: WP_066195013.1

33. Potassium transport via diffusion (extracellular to periplasm)
   Potassium [extracellular space] <-> Potassium [periplasm]
   Genes: WP_066195013.1

34. L-leucine transport via diffusion (extracellular to periplasm)
   L-Leucine [extracellular space] <-> L-Leucine [periplasm]
   Genes: WP_066195013.1

35. L-lysine transport via diffusion (extracellular to periplasm)
   L-Lysine [extracellular space] <-> L-Lysine [periplasm]
   Genes: WP_066195013.1

36. Methanol transport via diffusion (extracellular to periplasm)
   Methanol [extracellular space] <-> Methanol [periplasm]
   Genes: WP_066195013.1

37. Magnesium (Mg+2) transport via diffusion (extracellular to periplasm)
   Magnesium [extracellular space] <-> Magnesium [periplasm]
   Genes: WP_066195013.1

38. Manganese (Mn+2) transport via diffusion (extracellular to periplasm)
   Mn2+ [extracellular space] <-> Mn2+ [periplasm]
   Genes: WP_066195013.1

39. Methanesulfonate transport via diffusion (extracellular to periplasm)
   Methanesulfonate [extracellular space] <-> Methanesulfonate [periplasm]
   Genes: WP_066195013.1

40. Sodium transport via diffusion (extracellular to periplasm)
   Sodium [extracellular space] <-> Sodium [periplasm]
   Genes: WP_066195013.1

41. Ammonia transport via diffusion (extracellular to periplasm)
   Ammonium [extracellular space] <-> Ammonium [periplasm]
   Genes: WP_066195013.1 (can also be spontaneous)

42. Nickel transport via diffusion (extracellular to periplasm)
   Nickel [extracellular space] <-> Nickel [periplasm]
   Genes: WP_066195013.1

43. Nitrite transport via diffusion (extracellular to periplasm)
   Nitrite [extracellular space] <-> Nitrite [periplasm]
   Genes: WP_066195013.1

44. Nitrate transport via diffusion (extracellular to periplasm)
   Nitrate [extracellular space] <-> Nitrate [periplasm]
   Genes: WP_066195013.1

45. Ornithine transport via diffusion (extracellular to periplasm)
   Ornithine [extracellular space] <-> Ornithine [periplasm]

46. Phosphate transport via diffusion (extracellular to periplasm)
   Phosphate [extracellular space] <-> Phosphate [periplasm]
   Genes: WP_066195013.1

47. Pantothenate transport via diffusion (extracellular to periplasm)
   (R)-Pantothenate [extracellular space] <-> (R)-Pantothenate [periplasm]

48. Propionate transport via diffusion
   Propionate (n-C3:0) [extracellular space] <-> Propionate (n-C3:0) [periplasm]
   Genes: WP_066195013.1

49. Pyruvate transport via diffusion (extracellular to periplasm)
   Pyruvate [extracellular space] <-> Pyruvate [periplasm]
   Genes: WP_066195013.1

50. Sulfate transport via diffusion (extracellular to periplasm)
   Sulfate [extracellular space] <-> Sulfate [periplasm]
   Genes: WP_066195013.1

51. Succinate transport via diffusion (extracellular to periplasm)
   Succinate [extracellular space] <-> Succinate [periplasm]

52. Taurine transport via diffusion (extracellular to periplasm)
   Taurine [extracellular space] <-> Taurine [periplasm]
   Genes: WP_066195013.1

53. L-valine transport via diffusion (extracellular to periplasm)
   L-Valine [extracellular space] <-> L-Valine [periplasm]
   Genes: WP_066195013.1

54. Zinc (Zn+2) transport via diffusion (extracellular to periplasm)
   Zinc [extracellular space] <-> Zinc [periplasm]
   Genes: WP_066195013.1

Genes: WP_066195013.1, WP_078060241.1

Subsystem: Transport, Outer Membrane Porin